Cardiolipin Biosynthesis CL(18:0/18:2(9Z,12Z)/18:2(9Z,12Z)/18:1(11Z)) (SMP0028223, PW029100)

Organism: Homo sapiens
Category: Metabolic

Description:
Cardiolipin (CL) is an important component of the inner mitochondrial membrane where it constitutes about 20% of the total lipid composition. It is essential for the optimal function of numerous enzymes that are involved in mitochondrial energy metabolism. (Wikipedia) Cardiolipin biosynthesis occurs mainly in the mitochondria, but there also exists an alternative synthesis route for CDP-diacylglycerol that takes place in the endoplasmic reticulum. This second route may supplement this pathway. All membrane-localized enzymes are coloured dark green in the image. First, dihydroxyacetone phosphate (or glycerone phosphate) from glycolysis is used by the cytosolic enzyme glycerol-3-phosphate dehydrogenase [NAD(+)] to synthesize sn-glycerol 3-phosphate. Second, the mitochondrial outer membrane enzyme glycerol-3-phosphate acyltransferase esterifies an acyl-group to the sn-1 position of sn-glycerol 3-phosphate to form 1-acyl-sn-glycerol 3-phosphate (lysophosphatidic acid or LPA). Third, the enzyme 1-acyl-sn-glycerol-3-phosphate acyltransferase converts LPA into phosphatidic acid (PA or 1,2-diacyl-sn-glycerol 3-phosphate) by esterifying an acyl-group to the sn-2 position of the glycerol backbone. PA is then transferred to the inner mitochondrial membrane to continue cardiolipin synthesis. Fourth, magnesium-dependent phosphatidate cytidylyltransferase catalyzes the conversion of PA into CDP-diacylglycerol. Fifth, CDP-diacylglycerol--glycerol-3-phosphate 3-phosphatidyltransferase synthesizes phosphatidylglycerophosphate (PGP). Sixth, phosphatidylglycerophosphatase and protein-tyrosine phosphatase dephosphorylates PGP to form phosphatidylglycerol (PG). Last, cardiolipin synthase catalyzes the synthesis of cardiolipin by transferring a phosphatidyl group from a second CDP-diacylglycerol to PG. It requires a divalent metal cation cofactor.

Reactions and transport:
1. NADH + Dihydroxyacetone phosphate + Hydrogen Ion => NAD + Glycerol 3-phosphate; catalyst: Glycerol-3-phosphate dehydrogenase [NAD(+)], cytoplasmic (GPD1)
2. Stearoyl-CoA + Glycerol 3-phosphate => Coenzyme A + LPA(18:0/0:0); catalyst: Glycerol-3-phosphate acyltransferase 1, mitochondrial (GPAM)
3. Linoleoyl-CoA + LPA(18:0/0:0) => Coenzyme A + PA(18:0/18:2(9Z,12Z)); catalyst: 1-acyl-sn-glycerol-3-phosphate acyltransferase epsilon (AGPAT5)
4. Cytidine triphosphate + PA(18:0/18:2(9Z,12Z)) => CDP-DG(18:0/18:2(9Z,12Z)) + Pyrophosphate; catalyst: Phosphatidate cytidylyltransferase 2 (CDS2); EC 2.7.7.41
5. CDP-DG(18:0/18:2(9Z,12Z)) + Glycerol 3-phosphate => Cytidine monophosphate + PGP(18:0/18:2(9Z,12Z)); catalyst: CDP-diacylglycerol--glycerol-3-phosphate 3-phosphatidyltransferase, mitochondrial (PGS1); EC 2.7.8.5
6. Water + PGP(18:0/18:2(9Z,12Z)) => PG(18:0/18:2(9Z,12Z)) + Phosphate; catalyst: Phosphatidylglycerophosphatase and protein-tyrosine phosphatase 1 (PTPMT1)
7. PG(18:0/18:2(9Z,12Z)) + CDP-DG(18:2(9Z,12Z)/18:1(11Z)) => Cytidine monophosphate + CL(18:0/18:2(9Z,12Z)/18:2(9Z,12Z)/18:1(11Z)); catalyst: Cardiolipin synthase (CRLS1)

Linked pathways:
Glycolysis via Dihydroxyacetone phosphate

Proteins:
Phosphatidate cytidylyltransferase 2 (CDS2, O95674); Cardiolipin synthase (CRLS1, Q9UJA2); CDP-diacylglycerol--glycerol-3-phosphate 3-phosphatidyltransferase, mitochondrial (PGS1, Q32NB8); Glycerol-3-phosphate acyltransferase 1, mitochondrial (GPAM, Q9HCL2); Glycerol-3-phosphate dehydrogenase [NAD(+)], cytoplasmic (GPD1, P21695); Phosphatidylglycerophosphatase and protein-tyrosine phosphatase 1 (PTPMT1, Q8WUK0); 1-acyl-sn-glycerol-3-phosphate acyltransferase epsilon (AGPAT5, Q9NUQ2)

Metabolites:
CDP-DG(18:0/18:2(9Z,12Z)); CDP-DG(18:2(9Z,12Z)/18:1(11Z)); CL(18:0/18:2(9Z,12Z)/18:2(9Z,12Z)/18:1(11Z)); Coenzyme A; Cytidine monophosphate; Cytidine triphosphate; Dihydroxyacetone phosphate; Glycerol 3-phosphate; Hydrogen Ion; LPA(18:0/0:0); Linoleoyl-CoA; NAD; NADH; PA(18:0/18:2(9Z,12Z)); PG(18:0/18:2(9Z,12Z)); PGP(18:0/18:2(9Z,12Z)); Phosphate; Pyrophosphate; Stearoyl-CoA; Water

References:
PMID 16678169, PMID 21173190, PMID 22409430, PMID 18238778, PMID 16460752, PMID 24549054, PMID 7772607, PMID 14702039, PMID 17974005